A KEGG organism pathway
Organism: Dehalococcoides mccartyi VS (Prokaryotes > Bacteria > Chloroflexota > Dehalococcoides)
Projected from a reference pathway through KEGG orthologs, so not all of it need apply to this organism.

Genes
* eno (DhcVS_533): enolase [K01689; EC 4.2.1.11]
* pnp (DhcVS_843): polyribonucleotide nucleotidyltransferase (polynucleotide phosphorylase) [K00962; EC 2.7.7.8]
* DhcVS_172: hypothetical protein [K11927; EC 5.6.2.7]
* rho (DhcVS_1189): transcription termination factor [K03628]
* DhcVS_1490: metal dependent phophohydrolase [K18682; EC 3.1.-.-]
* DhcVS_380: metallo-beta-lactamase [K12574; EC 3.1.-.-]
* dnaK (DhcVS_1181): molecular chaperone, DnaK family [K04043]
* groL (DhcVS_1210): chaperonin GroEL (HSP60 family) [K04077; EC 5.6.1.7]

Name of this pathway: RNA degradation - Dehalococcoides mccartyi VS
KEGG pathway dev03018
Class: Genetic Information Processing > Folding, sorting and degradation
